A KEGG organism pathway
Organism: Escherichia coli O78:H11:K80 H10407 (ETEC) (Prokaryotes > Bacteria > Enterobacteria > Escherichia)
The steps and any description are KEGG's general ones. This genome's genes are matched to them by orthology.

Interactions and regulation (reference wiring, genes placed by orthology):
- Key: -> activation, -| inhibition, => induced expression, =| repressed expression, --- binding, -+- dissociation, ..> indirect effect, -/- lost interaction, ... state change.
- C18G peptide -> ETEC_1253 [phoQ]
- ETEC_1253 [phoQ] -> ETEC_1254 [phoP]
- ETEC_1254 [phoP] => ETEC_0651 [pagP]; ETEC_2387 [arnB]; ETEC_2388 [arnC]; ETEC_2389 [arnA]; ETEC_2390 [arnD]; ETEC_2391 [arnT]; ETEC_2392 [arnE]; ETEC_2393 [arnF]; ETEC_2394 [pmrD]
- ETEC_2394 [pmrD] -> ETEC_4421 [basR]
- ETEC_4421 [basR] => ETEC_2387 [arnB]; ETEC_2388 [arnC]; ETEC_2389 [arnA]; ETEC_2390 [arnD]; ETEC_2391 [arnT]; ETEC_2392 [arnE]; ETEC_2393 [arnF]; ETEC_4422 [eptA]
- ETEC_4420 [basS] -> ETEC_4421 [basR]
- ETEC_1398 [sapA] --- ETEC_1397 [sapB]
- ETEC_1395 [sapD] --- ETEC_1397 [sapB]
- ETEC_1394 [sapF] --- ETEC_1396 [sapC]
- ETEC_0188 [cutF] -> ETEC_4181 [cpxA]
- ETEC_4181 [cpxA] -> ETEC_4182 [cpxR]
- ETEC_4182 [cpxR] => ETEC_2548 [amiABC]/ETEC_3004 [amiABC]/ETEC_4515 [amiABC]; ETEC_1178 [ldtA_B_C_E]; ETEC_0157 [degP]; ETEC_4130 [dsbA]; ETEC_3614 [PPIA]; ETEC_1601 [marA]
- ETEC_1601 [marA] => ETEC_0515 [acrA]; ETEC_0514 [acrB]; ETEC_3307 [tolC]
- ETEC_0515 [acrA] --- ETEC_0514 [acrB]
- the complex of ETEC_0515 [acrA] + ETEC_0514 [acrB] --- ETEC_3307 [tolC]
- ETEC_0176 [lpxA] -> KDO2-lipid A

Genes:
- ETEC_0176: acyl-[acyl-carrier-protein]--UDP-N-acetylglucos amine O-acyltransferase [K00677; EC 2.3.1.129]
- ETEC_2548: probable N-acetylmuramoyl-L-alanine amidase [K01448; EC 3.5.1.28]
- ETEC_3004: N-acetylmuramoyl-L-alanine amidase [K01448; EC 3.5.1.28]
- ETEC_4515: N-acetylmuramoyl-L-alanine amidase [K01448; EC 3.5.1.28]
- ETEC_0515: acriflavin resistance protein A precursor [K03585]
- ETEC_4130: thiol:disulfide interchange protein [K03673; EC 1.8.4.15]
- ETEC_4422: putative membrane protein [K03760; EC 2.7.8.43]
- ETEC_3614: peptidyl-prolyl cis-trans isomerase [K03767; EC 5.2.1.8]
- ETEC_0157: putative protease Do precursor [K04771; EC 3.4.21.107]
- ETEC_0188: copper homeostasis protein (lipoprotein) [K06079]
- ETEC_2391: undecaprenyl phosphate-alpha-4-amino-4-deoxy-l-arabinose arabinosyl transferase [K07264; EC 2.4.2.43]
- ETEC_1253: two-component sensor kinase [K07637; EC 2.7.13.3]
- ETEC_4181: two-component sensor kinase [K07640; EC 2.7.13.3]
- ETEC_4420: two-component sensor kinase [K07643; EC 2.7.13.3]
- ETEC_1254: two-component system, OmpR family, response regulator PhoP [K07660]
- ETEC_4182: two-component system, OmpR family, response regulator CpxR [K07662]
- ETEC_4421: two-component system, OmpR family, response regulator BasR [K07771]
- ETEC_2387: UDP-4-amino-4-deoxy-l-arabinose--oxoglutarate aminotransferase [K07806; EC 2.6.1.87]
- ETEC_2389: bifunctional polymyxin resistance protein [includes: UDP-4-amino-4-deoxy-l-arabinose formyltransferase; UDP-glucuronic acid oxidase, UDP-4-keto-hexauronic acid decarboxylating] [K10011; EC 2.1.2.13, 1.1.1.305]
- ETEC_2388: undecaprenyl-phosphate 4-deoxy-4-formamido-l-arabinose transferase [K10012; EC 2.4.2.53]
- ETEC_3307: outer membrane protein TolC [K12340]
- ETEC_2392: putative membrane protein [K12962]
- ETEC_2393: undecaprenyl phosphate-alpha-L-ara4N flippase subunit ArnF [K12963]
- ETEC_0651: subunit of palmitoyl transferase for Lipid A [K12973; EC 2.3.1.251]
- ETEC_3790: phosphoethanolamine transferase [K12975; EC 2.7.8.42]
- ETEC_2390: undecaprenyl phosphate-alpha-L-ara4FN deformylase [K13014; EC 3.5.1.-]
- ETEC_1601: AraC family transcriptional regulator, mar-sox-rob regulon activator [K13632]
- ETEC_0514: acriflavin resistance protein B [K18138]
- ETEC_1398: peptide ABC transporter, substrate-binding protein [K19226]
- ETEC_1397: peptide ABC transporter, permease protein [K19227]
- ETEC_1396: peptide ABC transporter, permease protein [K19228]
- ETEC_1395: peptide ABC transporter, ATP-binding protein [K19229]
- ETEC_1394: peptide ABC transporter, ATP-binding protein [K19230]
- ETEC_1178: L,D-transpeptidase [K19236]
- ETEC_2394: signal transduction protein PmrD [K19238]

This pathway is Cationic antimicrobial peptide (CAMP) resistance - Escherichia coli O78:H11:K80 H10407 (ETEC).
KEGG pathway elh01503
Class: Human Diseases > Drug resistance: antimicrobial
